AGORA2 Clostridium clostridioforme YL32: Inositol phosphate metabolism
Organism: Clostridium clostridioforme YL32
10 reactions and 10 genes.

1. Myo-Inositol 1-Phosphatase (MI1PP), EC 3.1.3.25
   Water + 1D-myo-inositol 1-phosphate(2-) -> myo-inositol + hydrogenphosphate  (cytosol)
   Genes: Clostridium_clostridioforme_YL32__.RAST.CDS.1905

2. inositol 2 dehydrogenase (INS2D), EC 1.1.1.18
   myo-inositol + Nicotinamide adenine dinucleotide -> 2-Inosose + proton + Nicotinamide adenine dinucleotide - reduced  (cytosol)
   Genes: Clostridium_clostridioforme_YL32__.RAST.CDS.3026

3. 2-Inosose dehydratase (2INSD), EC 4.2.1.44
   2-Inosose -> D-2,3-Diketo 4-deoxy-epi-inositol + Water  (cytosol)
   Genes: Clostridium_clostridioforme_YL32__.RAST.CDS.1245

4. D-2,3-Diketo 4-deoxy-epi-inositol dehydratase (DKDID), EC 3.7.1
   D-2,3-Diketo 4-deoxy-epi-inositol + Water -> 2-deoxy-5-keto-D-gluconic acid + proton  (cytosol)
   Genes: Clostridium_clostridioforme_YL32__.RAST.CDS.1250

5. 5-deoxy-glucuronate isomerase (EC 5.3.1.-) (5DGCLURI), EC 5.3.1.30
   5-Deoxy glucuronic acid <-> 2-deoxy-5-keto-D-gluconic acid  (cytosol)
   Genes: Clostridium_clostridioforme_YL32__.RAST.CDS.1251

6. 2-Deoxy-5-Keto-D-gluconate kinase (D5KGK), EC 2.7.1.92
   ATP + 2-deoxy-5-keto-D-gluconic acid -> ADP + 6-phosphonato-5-dehydro-2-deoxy-D-gluconate(3-) + proton  (cytosol)
   Genes: (Clostridium_clostridioforme_YL32__.RAST.CDS.1249 or Clostridium_clostridioforme_YL32__.RAST.CDS.6251 or Clostridium_clostridioforme_YL32__.RAST.CDS.2908 or Clostridium_clostridioforme_YL32__.RAST.CDS.6252) and Clostridium_clostridioforme_YL32__.RAST.CDS.1251

7. 2-Deoxy-5-keto-D-gluconate 6-phosphate aldolase (D5KGPA), EC 4.1.2.29
   6-phosphonato-5-dehydro-2-deoxy-D-gluconate(3-) -> Dihydroxyacetone phosphate + 3-oxopropanoate  (cytosol)
   Genes: Clostridium_clostridioforme_YL32__.RAST.CDS.1256

8. D-2,3-Dikety 4-deoxy-epi-inisitol dehydratase (DKDID2), EC 3.7.1.22
   D-2,3-Diketo 4-deoxy-epi-inositol + Water -> 5-Deoxy glucuronic acid + proton  (cytosol)
   Genes: Clostridium_clostridioforme_YL32__.RAST.CDS.1250

9. Myo-Inositol 3-Phosphatase (MI3PP), EC 3.1.3.25
   Water + 1D-myo-inositol 3-phosphate(2-) -> myo-inositol + hydrogenphosphate  (cytosol)
   Genes: Clostridium_clostridioforme_YL32__.RAST.CDS.1905

10. Myo-Inositol 4-Phosphatase (MI4PP), EC 3.1.3.25
   Water + 1D-myo-inositol 4-phosphate(2-) -> myo-inositol + hydrogenphosphate  (cytosol)
   Genes: Clostridium_clostridioforme_YL32__.RAST.CDS.1905

Genes: Clostridium_clostridioforme_YL32__.RAST.CDS.1245, Clostridium_clostridioforme_YL32__.RAST.CDS.1251, Clostridium_clostridioforme_YL32__.RAST.CDS.1249, Clostridium_clostridioforme_YL32__.RAST.CDS.6251, Clostridium_clostridioforme_YL32__.RAST.CDS.2908, Clostridium_clostridioforme_YL32__.RAST.CDS.6252, Clostridium_clostridioforme_YL32__.RAST.CDS.1256, Clostridium_clostridioforme_YL32__.RAST.CDS.1250, Clostridium_clostridioforme_YL32__.RAST.CDS.3026, Clostridium_clostridioforme_YL32__.RAST.CDS.1905